A KEGG organism pathway
Organism: Vibrio sp. HB236076 (Prokaryotes > Bacteria > other Gammaproteobacteria > Vibrio)
The steps and any description are KEGG's general ones. This genome's genes are matched to them by orthology.
Only part of this genome's gene assignments is listed here.

Reactions
L-Glutamate <=> Ammonia + 2-Oxoglutarate. L-Glutamate + NADP+ + H2O <=> 2-Oxoglutarate + Ammonia + NADPH + H+ (R00248, EC 1.4.1.13). Catalysed by glutamate synthase (NADPH) large chain: gltB (AB0763_03580).
L-Glutamine + 2-Oxoglutarate => L-Glutamate. 2 L-Glutamate + NADP+ <=> L-Glutamine + 2-Oxoglutarate + NADPH + H+ (R00114, EC 1.4.1.13). Catalysed by glutamate synthase (NADPH) large chain: gltB.
L-Glutamate => L-Glutamine. ATP + L-Glutamate + Ammonia <=> ADP + Orthophosphate + L-Glutamine (R00253, EC 6.3.1.2). Catalysed by glutamine synthetase: glnA (AB0763_00460).
L-Glutamine => Ammonia + L-Glutamate. L-Glutamine + H2O <=> L-Glutamate + Ammonia (R00256, EC 3.5.1.2, 6.3.5.5). Catalysed by glutaminase: glsB (AB0763_11590); carbamoyl-phosphate synthase large subunit: carB (AB0763_03520); carbamoyl-phosphate synthase small subunit: carA (AB0763_03515).
L-Glutamine => Carbamoyl phosphate. 2 ATP + L-Glutamine + HCO3- + H2O <=> 2 ADP + Orthophosphate + L-Glutamate + Carbamoyl phosphate (R00575, EC 6.3.5.5). Catalysed by carbamoyl-phosphate synthase large subunit: carB; carbamoyl-phosphate synthase small subunit: carA.
L-Glutamine => D-Glucosamine 6-phosphate. L-Glutamine + D-Fructose 6-phosphate <=> L-Glutamate + D-Glucosamine 6-phosphate (R00768, EC 2.6.1.16). Catalysed by glutamine---fructose-6-phosphate transaminase (isomerizing): glmS (AB0763_02890).
L-Glutamine => 5-Phosphoribosylamine. 5-Phosphoribosylamine + Diphosphate + L-Glutamate <=> L-Glutamine + 5-Phospho-alpha-D-ribose 1-diphosphate + H2O (R01072, EC 2.4.2.14). Catalysed by amidophosphoribosyltransferase: purF (AB0763_04915).
(S)-1-Pyrroline-5-carboxylate <=> L-Glutamate. (S)-1-Pyrroline-5-carboxylate + NAD+ + 2 H2O <=> L-Glutamate + NADH + H+ (R00707, EC 1.2.1.88). Catalysed by RHH-type transcriptional regulator, proline utilization regulon repressor / proline dehydrogenase / delta 1-pyrroline-5-carboxylate dehydrogenase: putA (AB0763_14795).
(S)-1-Pyrroline-5-carboxylate <=> L-Glutamate. (S)-1-Pyrroline-5-carboxylate + NADP+ + 2 H2O <=> L-Glutamate + NADPH + H+ (R00708, EC 1.2.1.88). Catalysed by RHH-type transcriptional regulator, proline utilization regulon repressor / proline dehydrogenase / delta 1-pyrroline-5-carboxylate dehydrogenase: putA.
L-Aspartate => Oxaloacetate. L-Aspartate + H2O + Oxygen <=> Oxaloacetate + Ammonia + Hydrogen peroxide (R00357, EC 1.4.3.16). Catalysed by L-aspartate oxidase: nadB (AB0763_11415).
L-Asparagine => L-Aspartate. L-Asparagine + H2O <=> L-Aspartate + Ammonia (R00485, EC 3.5.1.1). Catalysed by L-asparaginase: AB0763_02965, ansA (AB0763_05060).
L-Aspartate <=> L-Asparagine. ATP + L-Aspartate + L-Glutamine + H2O <=> AMP + Diphosphate + L-Asparagine + L-Glutamate (R00578, EC 6.3.5.4). Catalysed by asparagine synthase (glutamine-hydrolysing): asnB (AB0763_09525).
N6-(1,2-Dicarboxyethyl)-AMP => Fumarate. N6-(1,2-Dicarboxyethyl)-AMP <=> Fumarate + AMP (R01083, EC 4.3.2.2). Catalysed by adenylosuccinate lyase: purB (AB0763_08165).
L-Aspartate => N-Carbamoyl-L-aspartate. Carbamoyl phosphate + L-Aspartate <=> Orthophosphate + N-Carbamoyl-L-aspartate (R01397, EC 2.1.3.2). Catalysed by aspartate carbamoyltransferase catalytic subunit: pyrB (AB0763_02310); aspartate carbamoyltransferase regulatory subunit: pyrI (AB0763_02305).
N-(L-Arginino)succinate => Fumarate. N-(L-Arginino)succinate <=> Fumarate + L-Arginine (R01086, EC 4.3.2.1). Catalysed by argininosuccinate lyase / amino-acid N-acetyltransferase: argH (AB0763_02180).

This pathway is Alanine, aspartate and glutamate metabolism - Vibrio sp. HB236076.
KEGG pathway vih00250
Class: Metabolism > Amino acid metabolism
